Metabolic pathways - Thiomonas arsenitoxydans (part 3 of 7)
KEGG pathway thi01100
Organism: Thiomonas arsenitoxydans (Prokaryotes > Bacteria > Betaproteobacteria > Thiomonas)
Projected from a reference pathway through KEGG orthologs, so not all of it need apply to this organism.

Histidine degradation, histidine => N-formiminoglutamate => glutamate (module M00045, complete in this genome)
3. 4-Imidazolone-5-propanoate <=> N-Formimino-L-glutamate. 4-Imidazolone-5-propanoate + H2O <=> N-Formimino-L-glutamate (R02288, EC 3.5.2.7). Catalysed by imidazolonepropionase: THI_0809.
4. N-Formimino-L-glutamate <=> N-Formyl-L-glutamate. N-Formimino-L-glutamate + H2O <=> N-Formyl-L-glutamate + Ammonia (R02286, EC 3.5.3.13). Catalysed by formimidoylglutamate deiminase: THI_0811.
5. N-Formyl-L-glutamate <=> L-Glutamate. N-Formyl-L-glutamate + H2O <=> Formate + L-Glutamate (R00525, EC 3.5.1.68). Catalysed by N-formylglutamate deformylase: THI_0810.

Pantothenate biosynthesis, valine/L-aspartate => pantothenate (module M00119, complete in this genome)
1. L-Valine <=> 3-Methyl-2-oxobutanoic acid. Reaction R01214 (ilvE), as in step 5 of module M00019.
2. 3-Methyl-2-oxobutanoic acid <=> 2-Dehydropantoate. 5,10-Methylenetetrahydrofolate + 3-Methyl-2-oxobutanoic acid + H2O <=> Tetrahydrofolate + 2-Dehydropantoate (R01226, EC 2.1.2.11). Catalysed by 3-methyl-2-oxobutanoate hydroxymethyltransferase: panB (THI_1220).
3. 2-Dehydropantoate <=> (R)-Pantoate. (R)-Pantoate + NADP+ <=> 2-Dehydropantoate + NADPH + H+ (R02472, EC 1.1.1.169). Catalysed by 2-dehydropantoate 2-reductase: THI_1247.
4. New starting compound: L-Aspartate <=> beta-Alanine. L-Aspartate <=> beta-Alanine + CO2 (R00489, EC 4.1.1.11). Catalysed by aspartate 1-decarboxylase: panD (THI_2357).
5. (R)-Pantoate + beta-Alanine <=> Pantothenate. ATP + (R)-Pantoate + beta-Alanine <=> AMP + Diphosphate + Pantothenate (R02473, EC 6.3.2.1). Catalysed by pantoate--beta-alanine ligase: panC (THI_1219).

Coenzyme A biosynthesis, pantothenate => CoA (module M00120, complete in this genome)
1. Pantothenate <=> D-4'-Phosphopantothenate. ATP + Pantothenate <=> ADP + D-4'-Phosphopantothenate (R03018, EC 2.7.1.33). Catalysed by type III pantothenate kinase: THI_2587.
2. D-4'-Phosphopantothenate <=> (R)-4'-Phosphopantothenoyl-L-cysteine. CTP + D-4'-Phosphopantothenate + L-Cysteine <=> CMP + Diphosphate + (R)-4'-Phosphopantothenoyl-L-cysteine (R04231, EC 6.3.2.5). Catalysed by phosphopantothenoylcysteine decarboxylase / phosphopantothenate---cysteine ligase: dfp (THI_1019).
3. (R)-4'-Phosphopantothenoyl-L-cysteine <=> Pantetheine 4'-phosphate. (R)-4'-Phosphopantothenoyl-L-cysteine <=> Pantetheine 4'-phosphate + CO2 (R03269, EC 4.1.1.36). Catalysed by phosphopantothenoylcysteine decarboxylase / phosphopantothenate---cysteine ligase: dfp.
4. Pantetheine 4'-phosphate <=> Dephospho-CoA. ATP + Pantetheine 4'-phosphate <=> Diphosphate + Dephospho-CoA (R03035, EC 2.7.7.3). Catalysed by pantetheine-phosphate adenylyltransferase: coaD (THI_0978).
5. Dephospho-CoA <=> CoA. ATP + Dephospho-CoA <=> ADP + CoA (R00130, EC 2.7.1.24). Catalysed by dephospho-CoA kinase: THI_0416.

Biotin biosynthesis, pimeloyl-ACP/CoA => biotin (module M00123, complete in this genome)
1. Pimeloyl-[acyl-carrier protein] <=> 8-Amino-7-oxononanoate. Pimeloyl-[acyl-carrier protein] + L-Alanine <=> 8-Amino-7-oxononanoate + Acyl-carrier protein + CO2 (R10124, EC 2.3.1.47). Catalysed by 8-amino-7-oxononanoate synthase: bioF (THI_2353).
2. New starting compound: Pimeloyl-CoA <=> 8-Amino-7-oxononanoate. Pimeloyl-CoA + L-Alanine <=> 8-Amino-7-oxononanoate + CoA + CO2 (R03210, EC 2.3.1.47). Catalysed by 8-amino-7-oxononanoate synthase: bioF.
3. 8-Amino-7-oxononanoate <=> 7,8-Diaminononanoate. S-Adenosyl-L-methionine + 8-Amino-7-oxononanoate <=> S-Adenosyl-4-methylthio-2-oxobutanoate + 7,8-Diaminononanoate (R03231, EC 2.6.1.62). Catalysed by adenosylmethionine---8-amino-7-oxononanoate aminotransferase: bioA (THI_2354).
4. 7,8-Diaminononanoate <=> Dethiobiotin. ATP + 7,8-Diaminononanoate + CO2 <=> ADP + Orthophosphate + Dethiobiotin (R03182, EC 6.3.3.3). Catalysed by dethiobiotin synthetase: bioD (THI_2352).
5. Dethiobiotin <=> Biotin. Dethiobiotin + Sulfur donor + 2 S-Adenosyl-L-methionine + 2 e- + 2 H+ <=> Biotin + 2 L-Methionine + 2 5'-Deoxyadenosine (R01078, EC 2.8.1.6). Catalysed by biotin synthase: bioB1 (THI_2351), bioB2 (THI_3269).

Molybdenum cofactor biosynthesis, GTP => molybdenum cofactor (module M00880, complete in this genome)
1. GTP <=> (8S)-3',8-Cyclo-7,8-dihydroguanosine 5'-triphosphate. GTP + S-Adenosyl-L-methionine + Reduced acceptor <=> (8S)-3',8-Cyclo-7,8-dihydroguanosine 5'-triphosphate + 5'-Deoxyadenosine + L-Methionine + Acceptor (R09394, EC 4.1.99.22). Catalysed by GTP 3',8-cyclase: moaA1 (THI_2086), moaA2 (THI_3155).
2. (8S)-3',8-Cyclo-7,8-dihydroguanosine 5'-triphosphate <=> Precursor Z. (8S)-3',8-Cyclo-7,8-dihydroguanosine 5'-triphosphate + H2O <=> Precursor Z + Diphosphate (R11372, EC 4.6.1.17). Catalysed by cyclic pyranopterin monophosphate synthase: moaC (THI_3231).
3. Precursor Z <=> Molybdopterin. Precursor Z + 2 Thiocarboxy-[sulfur-carrier protein] <=> Molybdopterin + 2 Sulfur-carrier protein (R09395, EC 2.8.1.12). Catalysed by molybdopterin synthase catalytic subunit: moaE (THI_2437).
4. Molybdopterin <=> Adenylated molybdopterin. ATP + Molybdopterin <=> Diphosphate + Adenylated molybdopterin (R09726, EC 2.7.7.75). Catalysed by molybdopterin adenylyltransferase: mog (THI_2500).
5. Adenylated molybdopterin <=> Molybdoenzyme molybdenum cofactor. Adenylated molybdopterin + Molybdate <=> Molybdoenzyme molybdenum cofactor + AMP + H2O (R09735, EC 2.10.1.1). Catalysed by molybdopterin molybdotransferase: moeA1 (THI_1179), THI_2439, moeA2 (THI_3154).

Adenine ribonucleotide biosynthesis, IMP => ADP,ATP (module M00049, complete in this genome)
1. IMP <=> N6-(1,2-Dicarboxyethyl)-AMP. GTP + IMP + L-Aspartate <=> GDP + Orthophosphate + N6-(1,2-Dicarboxyethyl)-AMP (R01135, EC 6.3.4.4). Catalysed by adenylosuccinate synthase: purA (THI_2187).
2. N6-(1,2-Dicarboxyethyl)-AMP <=> AMP. N6-(1,2-Dicarboxyethyl)-AMP <=> Fumarate + AMP (R01083, EC 4.3.2.2). Catalysed by adenylosuccinate lyase: purB.
3. AMP <=> ADP. ATP + AMP <=> 2 ADP (R00127, EC 2.7.4.3). Catalysed by adenylate kinase: adk (THI_2095).
4. ADP <=> ATP. ATP + NDP <=> ADP + Nucleoside triphosphate (R00331, EC 2.7.4.6). Catalysed by nucleoside-diphosphate kinase: ndk.

CMP-KDO biosynthesis, ribulose-5P => CMP-KDO (module M00063, complete in this genome)
1. D-Ribulose 5-phosphate <=> D-Arabinose 5-phosphate. D-Arabinose 5-phosphate <=> D-Ribulose 5-phosphate (R01530, EC 5.3.1.13). Catalysed by arabinose-5-phosphate isomerase: kdsD (THI_0230).
2. D-Arabinose 5-phosphate <=> 3-Deoxy-D-manno-octulosonate 8-phosphate. 3-Deoxy-D-manno-octulosonate 8-phosphate + Orthophosphate <=> Phosphoenolpyruvate + D-Arabinose 5-phosphate + H2O (R03254, EC 2.5.1.55). Catalysed by 2-dehydro-3-deoxyphosphooctonate aldolase (KDO 8-P synthase): kdsA (THI_2655).
3. 3-Deoxy-D-manno-octulosonate 8-phosphate <=> 3-Deoxy-D-manno-octulosonate. 3-Deoxy-D-manno-octulosonate 8-phosphate + H2O <=> 3-Deoxy-D-manno-octulosonate + Orthophosphate (R03350, EC 3.1.3.45). Catalysed by 3-deoxy-D-manno-octulosonate 8-phosphate phosphatase (KDO 8-P phosphatase): THI_0229.
4. 3-Deoxy-D-manno-octulosonate <=> CMP-3-deoxy-D-manno-octulosonate. CTP + 3-Deoxy-D-manno-octulosonate <=> Diphosphate + CMP-3-deoxy-D-manno-octulosonate (R03351, EC 2.7.7.38). Catalysed by 3-deoxy-manno-octulosonate cytidylyltransferase (CMP-KDO synthetase): kdsB (THI_2096).

Entner-Doudoroff pathway, glucose-6P => glyceraldehyde-3P + pyruvate (module M00008, complete in this genome)
1. beta-D-Glucose 6-phosphate <=> D-Glucono-1,5-lactone 6-phosphate. beta-D-Glucose 6-phosphate + NADP+ <=> D-Glucono-1,5-lactone 6-phosphate + NADPH + H+ (R02736, EC 1.1.1.363, 1.1.1.49). Catalysed by glucose-6-phosphate 1-dehydrogenase: zwf (THI_1392).
2. D-Glucono-1,5-lactone 6-phosphate <=> 6-Phospho-D-gluconate. D-Glucono-1,5-lactone 6-phosphate + H2O <=> 6-Phospho-D-gluconate (R02035, EC 3.1.1.31). Catalysed by 6-phosphogluconolactonase: THI_1391.
3. 6-Phospho-D-gluconate <=> 2-Dehydro-3-deoxy-6-phospho-D-gluconate. 6-Phospho-D-gluconate <=> 2-Dehydro-3-deoxy-6-phospho-D-gluconate + H2O (R02036, EC 4.2.1.12). Catalysed by phosphogluconate dehydratase: edd (THI_0008).
4. 2-Dehydro-3-deoxy-6-phospho-D-gluconate <=> D-Glyceraldehyde 3-phosphate + Pyruvate (R05605, EC 4.1.2.14). Catalysed by 2-dehydro-3-deoxyphosphogluconate aldolase / (4S)-4-hydroxy-2-oxoglutarate aldolase: eda (THI_0009).

Glycine cleavage system (module M00621, complete in this genome)
1. Glycine + Lipoylprotein <=> [Protein]-S8-aminomethyldihydrolipoyllysine + CO2 (R03425, EC 1.4.4.2). Catalysed by glycine cleavage system P protein (glycine dehydrogenase): gcvP (THI_2972).
2. [Protein]-S8-aminomethyldihydrolipoyllysine + Tetrahydrofolate <=> Dihydrolipoylprotein + 5,10-Methylenetetrahydrofolate + Ammonia (R04125, EC 2.1.2.10). Catalysed by glycine cleavage system T protein (aminomethyltransferase): THI_2974.
3. Dihydrolipoylprotein <=> Lipoylprotein. Dihydrolipoylprotein + NAD+ <=> Lipoylprotein + NADH + H+ (R03815, EC 1.8.1.4). Catalysed by dihydrolipoyl dehydrogenase: THI_0061, odhL, THI_2235, lpdA.
4. From the substrate of step 2: Glycine + Tetrahydrofolate <=> Ammonia + 5,10-Methylenetetrahydrofolate. Glycine + Tetrahydrofolate + NAD+ <=> 5,10-Methylenetetrahydrofolate + Ammonia + CO2 + NADH + H+ (R01221, EC 1.4.1.27). Catalysed by glycine cleavage system P protein (glycine dehydrogenase): gcvP; dihydrolipoyl dehydrogenase: THI_0061, odhL, THI_2235, lpdA; glycine cleavage system T protein (aminomethyltransferase): THI_2974; glycine cleavage system H protein: gcvH (THI_2973).

Leucine biosynthesis, 2-oxoisovalerate => 2-oxoisocaproate (module M00432, complete in this genome)
1. 3-Methyl-2-oxobutanoic acid + Acetyl-CoA <=> alpha-Isopropylmalate. alpha-Isopropylmalate + CoA <=> Acetyl-CoA + 3-Methyl-2-oxobutanoic acid + H2O (R01213, EC 2.3.3.13). Catalysed by 2-isopropylmalate synthase: leuA (THI_1741).
2. alpha-Isopropylmalate => (2R,3S)-3-Isopropylmalate. alpha-Isopropylmalate <=> 2-Isopropylmaleate + H2O (R03968, EC 4.2.1.33). Catalysed by 3-isopropylmalate/(R)-2-methylmalate dehydratase large subunit: leuC (THI_2707); 3-isopropylmalate/(R)-2-methylmalate dehydratase small subunit: leuD (THI_2705). Then: (2R,3S)-3-Isopropylmalate <=> 2-Isopropylmaleate + H2O (R04001, EC 4.2.1.33). Catalysed by 3-isopropylmalate/(R)-2-methylmalate dehydratase large subunit: leuC; 3-isopropylmalate/(R)-2-methylmalate dehydratase small subunit: leuD.
3. (2R,3S)-3-Isopropylmalate <=> 4-Methyl-2-oxopentanoate. (2R,3S)-3-Isopropylmalate + NAD+ <=> (2S)-2-Isopropyl-3-oxosuccinate + NADH + H+ (R04426, EC 1.1.1.85). Catalysed by 3-isopropylmalate dehydrogenase: leuB (THI_2704). Then: 4-Methyl-2-oxopentanoate + CO2 <=> (2S)-2-Isopropyl-3-oxosuccinate (R01652). Non-enzymatic.

Fatty acid biosynthesis, initiation (module M00082, complete in this genome)
1. Acetyl-CoA <=> Malonyl-CoA. ATP + Acetyl-CoA + HCO3- <=> ADP + Orthophosphate + Malonyl-CoA (R00742, EC 6.4.1.2). Catalysed by acetyl-CoA carboxylase, biotin carboxylase subunit: accC (THI_2761); acetyl-CoA carboxylase carboxyl transferase subunit alpha: accA (THI_0446); acetyl-CoA carboxylase carboxyl transferase subunit beta: accD (THI_2697); acetyl-CoA carboxylase biotin carboxyl carrier protein: accB (THI_2760).
2. Malonyl-CoA <=> Malonyl-[acyl-carrier protein]. Malonyl-CoA + Acyl-carrier protein <=> CoA + Malonyl-[acyl-carrier protein] (R01626, EC 2.3.1.39). Catalysed by [acyl-carrier-protein] S-malonyltransferase: fabD (THI_2781).
3. From the substrate of step 1: Acetyl-CoA <=> Acetyl-[acyl-carrier protein]. Reaction R01624. No gene is listed for this step.
4. Acetyl-[acyl-carrier protein] + Malonyl-[acyl-carrier protein] <=> Acetoacetyl-[acp]. Reaction R04355 (THI_2608, fabF, THI_3256), as in step 1 of module M00083.
Alternative to steps 3-4: Acetyl-CoA + Malonyl-[acyl-carrier protein] <=> Acetoacetyl-[acp]. Acetyl-CoA + Malonyl-[acyl-carrier protein] <=> Acetoacetyl-[acp] + CoA + CO2 (R10707, EC 2.3.1.180). Catalysed by 3-oxoacyl-[acyl-carrier-protein] synthase III: fabH (THI_2782).

dTDP-L-Rha biosynthesis, Glc-1P => dTDP-L-Rha (module M00793, complete in this genome)
1. D-Glucose 1-phosphate <=> dTDP-glucose. dTTP + D-Glucose 1-phosphate <=> Diphosphate + dTDP-glucose (R02328, EC 2.7.7.24). Catalysed by glucose-1-phosphate thymidylyltransferase: rfbA (THI_2967).
2. dTDP-glucose <=> dTDP-4-oxo-6-deoxy-D-glucose. dTDP-glucose <=> dTDP-4-oxo-6-deoxy-D-glucose + H2O (R06513, EC 4.2.1.46). Catalysed by dTDP-glucose 4,6-dehydratase: rfbB (THI_2969).
3. dTDP-4-oxo-6-deoxy-D-glucose <=> dTDP-4-dehydro-beta-L-rhamnose (R06514, EC 5.1.3.13). Catalysed by dTDP-4-dehydrorhamnose 3,5-epimerase: rfbC (THI_2966).
4. dTDP-4-dehydro-beta-L-rhamnose <=> dTDP-L-rhamnose. dTDP-L-rhamnose + NADP+ <=> dTDP-4-dehydro-beta-L-rhamnose + NADPH + H+ (R02777, EC 1.1.1.133). Catalysed by dTDP-4-dehydrorhamnose reductase: rfbD (THI_2968).

Glycogen biosynthesis, glucose-1P => glycogen/starch (module M00854, complete in this genome)
1. D-Glucose 1-phosphate <=> UDP-glucose. UTP + D-Glucose 1-phosphate <=> Diphosphate + UDP-glucose (R00289, EC 2.7.7.9). Catalysed by UTP--glucose-1-phosphate uridylyltransferase: galU (THI_2228).
2. UDP-glucose <=> Amylose. Reaction R00292. No gene is listed for this step.
3. From the substrate of step 1: D-Glucose 1-phosphate <=> ADP-glucose. ATP + D-Glucose 1-phosphate <=> Diphosphate + ADP-glucose (R00948, EC 2.7.7.27). Catalysed by glucose-1-phosphate adenylyltransferase: glgC (THI_1386).
4. ADP-glucose <=> Amylose. ADP-glucose + Amylose <=> ADP + Amylose (R02421, EC 2.4.1.21). Catalysed by starch synthase: glgA (THI_1385).
5. Amylose <=> Starch (R02110, EC 2.4.1.18). Catalysed by 1,4-alpha-glucan branching enzyme: glgB (THI_1389).

Lipoic acid biosynthesis, plants and bacteria, octanoyl-ACP => dihydrolipoyl-E2/H (module M00881, complete in this genome)
1. Octanoyl-[acp] <=> [Lipoyl-carrier protein E2]-N6-octanoyl-L-lysine. Octanoyl-[acp] + Lipoyl-carrier protein E2 <=> [Lipoyl-carrier protein E2]-N6-octanoyl-L-lysine + Acyl-carrier protein (R12427, EC 2.3.1.181). Catalysed by lipoyl(octanoyl) transferase: lipB (THI_3351).
2. [Lipoyl-carrier protein E2]-N6-octanoyl-L-lysine <=> Enzyme N6-(dihydrolipoyl)lysine. [Lipoyl-carrier protein E2]-N6-octanoyl-L-lysine + [Fe-S] cluster scaffold protein carrying a [4Fe-4S]2+ cluster + 2 S-Adenosyl-L-methionine + 2 Reduced [2Fe-2S] ferredoxin + 8 H+ <=> Enzyme N6-(dihydrolipoyl)lysine + [Fe-S] cluster scaffold protein + 2 Hydrogen sulfide + 4 Fe2+ + 2 L-Methionine + 2 5'-Deoxyadenosine + 2 Oxidized [2Fe-2S] ferredoxin (R12423, EC 2.8.1.8). Catalysed by lipoyl synthase: lipA (THI_3350).
3. From the substrate of step 1: Octanoyl-[acp] <=> [Glycine cleavage system H]-N6-octanoyl-L-lysine. Octanoyl-[acp] + Glycine cleavage system H <=> [Glycine cleavage system H]-N6-octanoyl-L-lysine + Acyl-carrier protein (R12428, EC 2.3.1.181). Catalysed by lipoyl(octanoyl) transferase: lipB.
4. [Glycine cleavage system H]-N6-octanoyl-L-lysine <=> Dihydrolipoylprotein. [Glycine cleavage system H]-N6-octanoyl-L-lysine + [Fe-S] cluster scaffold protein carrying a [4Fe-4S]2+ cluster + 2 S-Adenosyl-L-methionine + 2 Reduced [2Fe-2S] ferredoxin + 8 H+ <=> Dihydrolipoylprotein + [Fe-S] cluster scaffold protein + 2 Hydrogen sulfide + 4 Fe2+ + 2 L-Methionine + 2 5'-Deoxyadenosine + 2 Oxidized [2Fe-2S] ferredoxin (R12424, EC 2.8.1.8). Catalysed by lipoyl synthase: lipA.

Guanine ribonucleotide degradation, GMP => Urate (module M00959, complete in this genome)
1. GMP <=> Guanosine. GMP + H2O <=> Guanosine + Orthophosphate (R01227, EC 3.1.3.5). Catalysed by 5'-nucleotidase: THI_3315; 5'/3'-nucleotidase: surE.
2. Guanosine <=> Guanine. Guanosine + Orthophosphate <=> Guanine + alpha-D-Ribose 1-phosphate (R02147, EC 2.4.2.1). Catalysed by purine-nucleoside/S-methyl-5'-thioadenosine phosphorylase / adenosine deaminase: THI_1638; purine/pyrimidine-nucleoside phosphorylase: THI_2571.
3. Guanine <=> Xanthine. Guanine + H2O <=> Xanthine + Ammonia (R01676, EC 3.5.4.3). Catalysed by guanine deaminase: THI_1772.
4. Xanthine <=> Urate. Reaction R02103 (xdhA, xdhB), as in step 7 of module M00958.

Thiamine salvage pathway, HMP/HET => TMP (module M00899, complete in this genome)
1. 5-(2-Hydroxyethyl)-4-methylthiazole <=> 4-Methyl-5-(2-phosphooxyethyl)thiazole. ATP + 5-(2-Hydroxyethyl)-4-methylthiazole <=> ADP + 4-Methyl-5-(2-phosphooxyethyl)thiazole (R04448, EC 2.7.1.50). Catalysed by hydroxyethylthiazole kinase: thiM (THI_2747).
2. New starting compound: 4-Amino-5-hydroxymethyl-2-methylpyrimidine <=> 4-Amino-2-methyl-5-(phosphooxymethyl)pyrimidine. ATP + 4-Amino-5-hydroxymethyl-2-methylpyrimidine <=> ADP + 4-Amino-2-methyl-5-(phosphooxymethyl)pyrimidine (R03471, EC 2.7.1.49). Catalysed by hydroxymethylpyrimidine/phosphomethylpyrimidine kinase: thiD (THI_2749), THI_2937; hydroxymethylpyrimidine kinase / phosphomethylpyrimidine kinase / thiamine-phosphate diphosphorylase: THI_1602.
3. 4-Amino-2-methyl-5-(phosphooxymethyl)pyrimidine <=> 4-Amino-5-hydroxymethyl-2-methylpyrimidine diphosphate. ATP + 4-Amino-2-methyl-5-(phosphooxymethyl)pyrimidine <=> ADP + 4-Amino-5-hydroxymethyl-2-methylpyrimidine diphosphate (R04509, EC 2.7.4.7). Catalysed by hydroxymethylpyrimidine/phosphomethylpyrimidine kinase: thiD, THI_2937; hydroxymethylpyrimidine kinase / phosphomethylpyrimidine kinase / thiamine-phosphate diphosphorylase: THI_1602.
4. 4-Amino-5-hydroxymethyl-2-methylpyrimidine diphosphate + 4-Methyl-5-(2-phosphooxyethyl)thiazole <=> Thiamin monophosphate. 4-Amino-5-hydroxymethyl-2-methylpyrimidine diphosphate + 4-Methyl-5-(2-phosphooxyethyl)thiazole <=> Diphosphate + Thiamin monophosphate (R03223, EC 2.5.1.3). Catalysed by thiamine-phosphate pyrophosphorylase: THI_2748; hydroxymethylpyrimidine kinase / phosphomethylpyrimidine kinase / thiamine-phosphate diphosphorylase: THI_1602.

UDP-GalNAcA biosynthesis, UDP-GlcNAc => UDP-GalNAcA (module M01036, complete in this genome)
1. UDP-N-acetyl-alpha-D-glucosamine <=> UDP-N-acetyl-2-amino-2-deoxy-D-glucuronate. UDP-N-acetyl-alpha-D-glucosamine + 2 NAD+ + H2O <=> UDP-N-acetyl-2-amino-2-deoxy-D-glucuronate + 2 NADH + 2 H+ (R00421, EC 1.1.1.136). Catalysed by UDP-N-acetyl-D-glucosamine/UDP-N-acetyl-D-galactosamine dehydrogenase: vipA (THI_1624).
2. UDP-N-acetyl-2-amino-2-deoxy-D-glucuronate <=> UDP-N-acetyl-D-galactosaminuronic acid (R08706, EC 5.1.3.45). Catalysed by UDP-N-acetylglucosamine/UDP-N-acetyl-alpha-D-glucosaminouronate 4-epimerase: vipB (THI_1625).
3. From the substrate of step 1: UDP-N-acetyl-alpha-D-glucosamine <=> UDP-N-acetyl-D-galactosamine (R00418, EC 5.1.3.7). Catalysed by UDP-N-acetylglucosamine/UDP-N-acetyl-alpha-D-glucosaminouronate 4-epimerase: vipB.
4. UDP-N-acetyl-D-galactosamine <=> UDP-N-acetyl-D-galactosaminuronic acid. UDP-N-acetyl-D-galactosamine + 2 NAD+ + H2O <=> UDP-N-acetyl-D-galactosaminuronic acid + 2 NADH + 2 H+ (R06894, EC 1.1.1.-). Catalysed by UDP-N-acetyl-D-glucosamine/UDP-N-acetyl-D-galactosamine dehydrogenase: vipA.

UDP-MurNAc biosynthesis, anhMurNAc => UDP-MurNAc (module M00996, complete in this genome)
1. 1,6-Anhydro-N-acetyl-beta-muramate <=> N-Acetylmuramic acid 6-phosphate. ATP + 1,6-Anhydro-N-acetyl-beta-muramate + H2O <=> ADP + N-Acetylmuramic acid 6-phosphate (R12755, EC 2.7.1.170). Catalysed by anhydro-N-acetylmuramic acid kinase: anmK (THI_0094).
2. N-Acetylmuramic acid 6-phosphate <=> N-Acetylmuramate. N-Acetylmuramic acid 6-phosphate + H2O <=> N-Acetylmuramate + Orthophosphate (R11785, EC 3.1.3.105). Catalysed by N-acetyl-D-muramate 6-phosphate phosphatase: THI_1915.
3. N-Acetylmuramate <=> N-Acetylmuramic acid alpha-1-phosphate. N-Acetylmuramate + ATP <=> N-Acetylmuramic acid alpha-1-phosphate + ADP (R11024, EC 2.7.1.221). Catalysed by N-acetylmuramate 1-kinase: THI_0124.
4. N-Acetylmuramic acid alpha-1-phosphate <=> UDP-N-acetylmuramate. N-Acetylmuramic acid alpha-1-phosphate + UTP <=> UDP-N-acetylmuramate + Diphosphate (R11025, EC 2.7.7.99). Catalysed by N-acetyl-alpha-D-muramate 1-phosphate uridylyltransferase: THI_0125.

Serine biosynthesis, glycerate-3P => serine (module M00020, complete in this genome)
1. 3-Phospho-D-glycerate <=> 3-Phosphonooxypyruvate. 3-Phospho-D-glycerate + NAD+ <=> 3-Phosphonooxypyruvate + NADH + H+ (R01513, EC 1.1.1.95). Catalysed by D-3-phosphoglycerate dehydrogenase / 2-oxoglutarate reductase: THI_3820.
2. 3-Phosphonooxypyruvate <=> O-Phospho-L-serine. O-Phospho-L-serine + 2-Oxoglutarate <=> 3-Phosphonooxypyruvate + L-Glutamate (R04173, EC 2.6.1.52). Catalysed by phosphoserine aminotransferase: THI_1968, serC (THI_2306).
3. O-Phospho-L-serine <=> L-Serine. O-Phospho-L-serine + H2O <=> L-Serine + Orthophosphate (R00582, EC 3.1.3.3). Catalysed by phosphoserine phosphatase: THI_2110.

Phenylalanine biosynthesis, chorismate => phenylpyruvate => phenylalanine (module M00024, complete in this genome)
1. Chorismate <=> Prephenate (R01715, EC 5.4.99.5). Catalysed by chorismate mutase / prephenate dehydratase: pheA (THI_2305).
2. Prephenate <=> Phenylpyruvate. Prephenate <=> Phenylpyruvate + H2O + CO2 (R01373, EC 4.2.1.51). Catalysed by chorismate mutase / prephenate dehydratase: pheA.
3. Phenylpyruvate <=> L-Phenylalanine. L-Phenylalanine + 2-Oxoglutarate <=> Phenylpyruvate + L-Glutamate (R00694, EC 2.6.1.57, 2.6.1.9). Catalysed by histidinol-phosphate aminotransferase: THI_1114, hisC; aromatic-amino-acid transaminase: tyrB (THI_2281).

Tyrosine biosynthesis, chorismate => HPP => tyrosine (module M00025, complete in this genome)
1. Chorismate <=> Prephenate. Reaction R01715 (pheA), as in step 1 of module M00024.
2. Prephenate <=> 3-(4-Hydroxyphenyl)pyruvate. Prephenate + NAD+ <=> 3-(4-Hydroxyphenyl)pyruvate + CO2 + NADH + H+ (R01728, EC 1.3.1.12). Catalysed by prephenate dehydrogenase: THI_2303.
3. 3-(4-Hydroxyphenyl)pyruvate <=> L-Tyrosine. L-Tyrosine + 2-Oxoglutarate <=> 3-(4-Hydroxyphenyl)pyruvate + L-Glutamate (R00734, EC 2.6.1.57, 2.6.1.9). Catalysed by histidinol-phosphate aminotransferase: THI_1114, hisC; aromatic-amino-acid transaminase: tyrB.

Proline biosynthesis, glutamate => proline (module M00015, complete in this genome)
1. L-Glutamate <=> L-Glutamyl 5-phosphate. ATP + L-Glutamate <=> ADP + L-Glutamyl 5-phosphate (R00239, EC 2.7.2.11). Catalysed by glutamate 5-kinase: proB (THI_0636).
2. L-Glutamyl 5-phosphate <=> L-Glutamate 5-semialdehyde. L-Glutamate 5-semialdehyde + Orthophosphate + NADP+ <=> L-Glutamyl 5-phosphate + NADPH + H+ (R03313, EC 1.2.1.41). Catalysed by glutamate-5-semialdehyde dehydrogenase: proA (THI_3457).
3. L-Glutamate 5-semialdehyde <=> (S)-1-Pyrroline-5-carboxylate. L-Glutamate 5-semialdehyde <=> (S)-1-Pyrroline-5-carboxylate + H2O (R03314). Non-enzymatic.
4. (S)-1-Pyrroline-5-carboxylate <=> L-Proline. L-Proline + NADP+ <=> (S)-1-Pyrroline-5-carboxylate + NADPH + H+ (R01251, EC 1.5.1.2). Catalysed by pyrroline-5-carboxylate reductase: proC (THI_0668).

Assimilatory nitrate reduction, nitrate => ammonia (module M00531, complete in this genome)
1. Nitrate <=> Nitrite. Nitrite + Acceptor + H2O <=> Nitrate + Reduced acceptor (R00798, EC 1.7.99.-). Catalysed by nitrate reductase / nitrite oxidoreductase, alpha subunit: narG (THI_2871); nitrate reductase / nitrite oxidoreductase, beta subunit: narH (THI_2872); assimilatory nitrate reductase catalytic subunit: THI_3596; nitrate reductase gamma subunit: narI (THI_2874).
2. Nitrite <=> Ammonia. Ammonia + 3 NAD+ + 2 H2O <=> Nitrite + 3 NADH + 3 H+ (R00787, EC 1.7.1.4). Catalysed by nitrite reductase [NAD(P)H] small subunit: nasE (THI_3597); nitrite reductase [NAD(P)H] large subunit: nasD (THI_3598). Alternatively: Ammonia + 3 NADP+ + 2 H2O <=> Nitrite + 3 NADPH + 3 H+ (R00789, EC 1.7.1.4). Catalysed by nitrite reductase [NAD(P)H] small subunit: nasE; nitrite reductase [NAD(P)H] large subunit: nasD.

Phosphatidylcholine (PC) biosynthesis, PE => PC (module M00091, complete in this genome)
1. Phosphatidylethanolamine <=> Phosphatidyl-N-methylethanolamine. S-Adenosyl-L-methionine + Phosphatidylethanolamine <=> S-Adenosyl-L-homocysteine + Phosphatidyl-N-methylethanolamine (R02056, EC 2.1.1.17). Catalysed by phosphatidylethanolamine/phosphatidyl-N-methylethanolamine N-methyltransferase: THI_3352.
2. Phosphatidyl-N-methylethanolamine <=> Phosphatidyl-N-dimethylethanolamine. S-Adenosyl-L-methionine + Phosphatidyl-N-methylethanolamine <=> S-Adenosyl-L-homocysteine + Phosphatidyl-N-dimethylethanolamine (R03424, EC 2.1.1.71). Catalysed by phosphatidylethanolamine/phosphatidyl-N-methylethanolamine N-methyltransferase: THI_3352.
3. Phosphatidyl-N-dimethylethanolamine <=> Phosphatidylcholine. S-Adenosyl-L-methionine + Phosphatidyl-N-dimethylethanolamine <=> S-Adenosyl-L-homocysteine + Phosphatidylcholine (R01320, EC 2.1.1.71). Catalysed by phosphatidylethanolamine/phosphatidyl-N-methylethanolamine N-methyltransferase: THI_3352.

Phosphatidylethanolamine (PE) biosynthesis, PA => PS => PE (module M00093, complete in this genome)
1. Phosphatidate <=> CDP-diacylglycerol. CTP + Phosphatidate <=> Diphosphate + CDP-diacylglycerol (R01799, EC 2.7.7.41). Catalysed by phosphatidate cytidylyltransferase: THI_2467.
2. CDP-diacylglycerol <=> Phosphatidylserine. CDP-diacylglycerol + L-Serine <=> CMP + Phosphatidylserine (R01800, EC 2.7.8.8). Catalysed by CDP-diacylglycerol---serine O-phosphatidyltransferase: pssA (THI_2484).
3. Phosphatidylserine <=> Phosphatidylethanolamine. Phosphatidylserine <=> Phosphatidylethanolamine + CO2 (R02055, EC 4.1.1.65). Catalysed by phosphatidylserine decarboxylase: THI_2485.

Arginine biosynthesis, ornithine => arginine (module M00844, complete in this genome)
1. Carbamoyl phosphate + L-Ornithine <=> L-Citrulline. Carbamoyl phosphate + L-Ornithine <=> Orthophosphate + L-Citrulline (R01398, EC 2.1.3.3). Catalysed by ornithine carbamoyltransferase: argF (THI_1187).
2. L-Citrulline + L-Aspartate <=> N-(L-Arginino)succinate. ATP + L-Citrulline + L-Aspartate <=> AMP + Diphosphate + N-(L-Arginino)succinate (R01954, EC 6.3.4.5). Catalysed by argininosuccinate synthase: argG (THI_2570).
3. N-(L-Arginino)succinate <=> L-Arginine + Fumarate. N-(L-Arginino)succinate <=> Fumarate + L-Arginine (R01086, EC 4.3.2.1). Catalysed by argininosuccinate lyase: argH (THI_0654).

Glutathione biosynthesis, glutamate => glutathione (module M00118, complete in this genome)
1. L-Glutamate <=> gamma-L-Glutamyl-L-cysteine. ATP + L-Glutamate + L-Cysteine <=> ADP + Orthophosphate + gamma-L-Glutamyl-L-cysteine (R00894, EC 6.3.2.2). Catalysed by glutamate---cysteine ligase: THI_3372; glutamate---cysteine ligase / carboxylate-amine ligase: ybdK (THI_2833).
2. gamma-L-Glutamyl-L-cysteine <=> Glutathione. ATP + gamma-L-Glutamyl-L-cysteine + Glycine <=> ADP + Orthophosphate + Glutathione (R00497, EC 6.3.2.3). Catalysed by glutathione synthase: gshB (THI_3373).

Phosphate acetyltransferase-acetate kinase pathway, acetyl-CoA => acetate (module M00579, complete in this genome)
1. Acetyl-CoA <=> Acetyl phosphate. Acetyl-CoA + Orthophosphate <=> CoA + Acetyl phosphate (R00230, EC 2.3.1.8). Catalysed by phosphate acetyltransferase: THI_1475.
2. Acetyl phosphate <=> Acetate. ATP + Acetate <=> ADP + Acetyl phosphate (R00315, EC 2.7.2.1). Catalysed by acetate kinase: ackA (THI_1474).

Glycogen degradation, glycogen => glucose-6P (module M00855, complete in this genome)
1. Starch <=> D-Glucose 1-phosphate. Starch + Orthophosphate <=> Amylose + D-Glucose 1-phosphate (R02111, EC 2.4.1.1). Catalysed by glycogen phosphorylase: glgP (THI_1384); 4-alpha-glucanotransferase: malQ (THI_1390); glycogen debranching enzyme: glgX (THI_1388).
2. D-Glucose 1-phosphate <=> D-Glucose 6-phosphate (R08639, EC 5.4.2.2). Catalysed by phosphoglucomutase: pgm (THI_1387); phosphomannomutase / phosphoglucomutase: manB (THI_1199).

Proline degradation, proline => glutamate (module M00970, complete in this genome)
1. L-Proline <=> (S)-1-Pyrroline-5-carboxylate. L-Proline + Quinone <=> (S)-1-Pyrroline-5-carboxylate + Hydroquinone (R01253, EC 1.5.5.2). Catalysed by RHH-type transcriptional regulator, proline utilization regulon repressor / proline dehydrogenase / delta 1-pyrroline-5-carboxylate dehydrogenase: putA (THI_0912).
2. (S)-1-Pyrroline-5-carboxylate <=> L-Glutamate 5-semialdehyde. L-Glutamate 5-semialdehyde <=> (S)-1-Pyrroline-5-carboxylate + H2O (R03314). Non-enzymatic.
3. L-Glutamate 5-semialdehyde <=> L-Glutamate. L-Glutamate 5-semialdehyde + NADP+ + H2O <=> L-Glutamate + NADPH + H+ (R13148, EC 1.2.1.88). Catalysed by RHH-type transcriptional regulator, proline utilization regulon repressor / proline dehydrogenase / delta 1-pyrroline-5-carboxylate dehydrogenase: putA.

Pentose phosphate pathway (Pentose phosphate cycle) (module M00004, partly present)
1. beta-D-Glucose 6-phosphate <=> D-Glucono-1,5-lactone 6-phosphate. Reaction R02736 (zwf), as in step 1 of module M00008. Alternatively: beta-D-Glucose 6-phosphate + NAD+ <=> D-Glucono-1,5-lactone 6-phosphate + NADH + H+ (R10907, EC 1.1.1.363). Catalysed by glucose-6-phosphate 1-dehydrogenase: zwf.
2. D-Glucono-1,5-lactone 6-phosphate <=> 6-Phospho-D-gluconate. Reaction R02035 (THI_1391), as in step 2 of module M00008.
3. 6-Phospho-D-gluconate <=> D-Ribulose 5-phosphate. Reaction R01528 or R10221. No gene is listed for this step.
4. D-Ribulose 5-phosphate <=> D-Xylulose 5-phosphate. Reaction R01529 (rpe), as in step 13 of module M00165.
5. From the product of step 3: D-Ribulose 5-phosphate <=> D-Ribose 5-phosphate. Reaction R01056 (rpiA), as in step 12 of module M00165.
6. D-Ribose 5-phosphate + D-Xylulose 5-phosphate <=> Sedoheptulose 7-phosphate + D-Glyceraldehyde 3-phosphate. Reaction R01641 (cbbT), as in step 11 of module M00165.
7. Sedoheptulose 7-phosphate + D-Glyceraldehyde 3-phosphate <=> D-Erythrose 4-phosphate + D-Fructose 6-phosphate. Reaction R08575 (talB), as in step 9 of module M00165.
8. D-Erythrose 4-phosphate + D-Xylulose 5-phosphate <=> D-Fructose 6-phosphate + D-Glyceraldehyde 3-phosphate. Reaction R01067 (cbbT), as in step 7 of module M00165.
9. D-Fructose 6-phosphate <=> alpha-D-Glucose 6-phosphate. Reaction R13199 (THI_1383), as in step 2 of module M00001.
10. alpha-D-Glucose 6-phosphate <=> beta-D-Glucose 6-phosphate (R02739, EC 5.1.3.15, 5.3.1.9). Catalysed by glucose-6-phosphate 1-epimerase: THI_0964; glucose-6-phosphate isomerase: THI_1383.

KDO2-lipid A biosynthesis, Raetz pathway, LpxL-LpxM type (module M00060, partly present)
1. UDP-N-acetyl-alpha-D-glucosamine <=> UDP-3-O-(3-hydroxytetradecanoyl)-N-acetylglucosamine. (3R)-3-Hydroxytetradecanoyl-[acyl-carrier protein] + UDP-N-acetyl-alpha-D-glucosamine <=> Acyl-carrier protein + UDP-3-O-(3-hydroxytetradecanoyl)-N-acetylglucosamine (R04567, EC 2.3.1.129). Catalysed by UDP-N-acetylglucosamine acyltransferase: lpxA (THI_2460).
2. UDP-3-O-(3-hydroxytetradecanoyl)-N-acetylglucosamine <=> UDP-3-O-(3-hydroxytetradecanoyl)-D-glucosamine. UDP-3-O-(3-hydroxytetradecanoyl)-N-acetylglucosamine + H2O <=> UDP-3-O-(3-hydroxytetradecanoyl)-D-glucosamine + Acetate (R04587, EC 3.5.1.108). Catalysed by UDP-3-O-[3-hydroxymyristoyl] N-acetylglucosamine deacetylase: lpxC (THI_0408).
3. UDP-3-O-(3-hydroxytetradecanoyl)-D-glucosamine <=> UDP-2,3-bis(3-hydroxytetradecanoyl)glucosamine. UDP-3-O-(3-hydroxytetradecanoyl)-D-glucosamine + (3R)-3-Hydroxytetradecanoyl-[acyl-carrier protein] <=> UDP-2,3-bis(3-hydroxytetradecanoyl)glucosamine + Acyl-carrier protein (R04550, EC 2.3.1.191). Catalysed by UDP-3-O-[3-hydroxymyristoyl] glucosamine N-acyltransferase: THI_2462.
4. UDP-2,3-bis(3-hydroxytetradecanoyl)glucosamine <=> Lipid X. UDP-2,3-bis(3-hydroxytetradecanoyl)glucosamine + H2O <=> UMP + Lipid X (R04549, EC 3.6.1.54). Catalysed by UDP-2,3-diacylglucosamine hydrolase: THI_0439.
5. UDP-2,3-bis(3-hydroxytetradecanoyl)glucosamine + Lipid X <=> Lipid A disaccharide. UDP-2,3-bis(3-hydroxytetradecanoyl)glucosamine + Lipid X <=> UDP + Lipid A disaccharide (R04606, EC 2.4.1.182). Catalysed by lipid-A-disaccharide synthase: lpxB (THI_2459).
6. Lipid A disaccharide <=> 2,3,2'3'-Tetrakis(3-hydroxytetradecanoyl)-D-glucosaminyl-1,6-beta-D-glucosamine 1,4'-bisphosphate. ATP + Lipid A disaccharide <=> ADP + 2,3,2'3'-Tetrakis(3-hydroxytetradecanoyl)-D-glucosaminyl-1,6-beta-D-glucosamine 1,4'-bisphosphate (R04657, EC 2.7.1.130). Catalysed by tetraacyldisaccharide 4'-kinase: THI_2098.
